UMP biosynthesis III in an organism or community that the file does not name
Subsystem of akk_GCF_026072915.1 (Zhangjyfree/fast-mic-manuscript), a genome-scale metabolic model of an organism or community that the file does not name. It holds 7 reactions and 6 genes.

1. hydrogen-carbonate:L-glutamine amido-ligase (ADP-forming, carbamate-phosphorylating), EC 6.3.5.5
   H2O + 2 ATP + L-Glutamine + H2CO3 → Phosphate + 2 H+ + 2 ADP + Carbamoylphosphate + L-Glutamate  (cytosol)
   Genes: NZ_AP025943_1_1309 and (NZ_AP025943_1_1310 or NZ_AP025943_1_702)

2. Carbamoyl-phosphate:L-aspartate carbamoyltransferase, EC 2.1.3.2
   Carbamoylphosphate + L-Aspartate ⇌ Phosphate + H+ + N-Carbamoyl-L-aspartate  (cytosol)
   Genes: NZ_AP025943_1_1835

3. (S)-Dihydroorotate amidohydrolase, EC 3.5.2.3
   H2O + S-Dihydroorotate ⇌ H+ + N-Carbamoyl-L-aspartate  (cytosol)
   Genes: NZ_AP025943_1_1836 or NZ_AP025943_1_2379

4. Orotidine-5'-phosphate:diphosphate phospho-alpha-D-ribosyl-transferase, EC 2.4.2.10
   PRPP + Orotate → PPi + H+ + Orotidylic acid  (cytosol)

5. orotidine-5'-phosphate carboxy-lyase (UMP-forming), EC 4.1.1.23
   H+ + Orotidylic acid → CO2 + UMP  (cytosol)

6. rxn07456, EC 6.3.5.5
   NH3 + 2 ATP + H2CO3 → Phosphate + 2 H+ + 2 ADP + Carbamoylphosphate  (cytosol)
   Genes: NZ_AP025943_1_1309 and (NZ_AP025943_1_1310 or NZ_AP025943_1_702)

7. 5-fluorouridine monophosphate:diphosphate phospho-alpha-D-ribosyl-transferase, EC 2.4.2.10
   PRPP + 5-FU → PPi + 5-Fluorouridine monophosphate  (cytosol)